One subsystem of SRR9206191.asm1 (Gibbons-Lab/2021_microbiome_course_data), a genome-scale metabolic model of an organism or community that the file does not name: 5 reactions and 1 gene.
The model file names no subsystems; reactions are grouped by the subsystem or pathway that their identifiers have in BiGG, VMH, KEGG or MetaCyc, so a group may be only a fragment of its pathway.

1. 4 hydroxyphenylacetate 3 monooxygenase FADH2, EC 1.14.14.9
   4-Hydroxyphenylacetate + FADH2 + O2 → 3-4-Dihydroxyphenylacetate + FAD + H2O  (cytosol)

2. 3 4 dihydroxyphenylacetate 2 3 dioxygenase, EC 1.13.11.15
   3-4-Dihydroxyphenylacetate + O2 → 2-Hydroxy-5-carboxymethylmuconate-Semialdehyde + H+  (cytosol)

3. 4 carboxy 2 hydroxymuconate 6 semialdehyde dehydrogenase, EC 1.1.1.312, 1.2.1.60
   2-Hydroxy-5-carboxymethylmuconate-Semialdehyde + H2O + NAD+ → 5-Carboxymethyl-2-hydroxymuconate + 2 H+ + NADH  (cytosol)

4. 5 carboxymethyl 2 hydroxymuconate delta isomerase, EC 5.3.3.10
   5-Carboxymethyl-2-hydroxymuconate → 5-Carboxy-2-oxohept-3-enedioate  (cytosol)

5. 5 carboxy 2 oxohept 3 enedioate decarboxylation
   5-Carboxy-2-oxohept-3-enedioate + H+ → 2-Hydroxyhepta-2-4-dienedioate + CO2  (cytosol)
   Genes: k141_33_281

Subsystem: 4 hydroxyphenylacetate catabolism